# De Novo Triacylglycerol Biosynthesis TG(18:2(9Z,12Z)/20:5(5Z,8Z,11Z,14Z,17Z)/22:4(7Z,10Z,13Z,16Z)) (SMP0024392, PW025267)

Organism: Homo sapiens
Category: Metabolic

## Description
A triglyceride (TG, triacylglycerol, TAG, or triacylglyceride) is an ester derived from glycerol and three fatty acids. Triglycerides are the main constituents of body fat in humans and other animals, as well as vegetable fat. They are also present in the blood to enable the bidirectional transference of adipose fat and blood glucose from the liver, and are a major component of human skin oils. (Wikipedia) De novo biosynthesis of triglycerides is also known as the phosphatidic acid pathway, and it is mainly associated with the liver and adipose tissue. All membrane-localized enzymes are coloured dark green in the image. First, dihydroxyacetone phosphate (or glycerone phosphate) from glycolysis is used by the cytosolic enzyme glycerol-3-phosphate dehydrogenase [NAD(+)] to synthesize sn-glycerol 3-phosphate. Second, the mitochondrial outer membrane enzyme glycerol-3-phosphate acyltransferase esterifies an acyl-group to the sn-1 position of sn-glycerol 3-phosphate to form 1-acyl-sn-glycerol 3-phosphate (lysophosphatidic acid or LPA). The next three steps are localized to the endoplasmic reticulum membrane. The enzyme 1-acyl-sn-glycerol-3-phosphate acyltransferase converts LPA into phosphatidic acid (1,2-diacyl-sn-glycerol 3-phosphate) by esterifying an acyl-group to the sn-2 position of the glycerol backbone. Next, magnesium-dependent phosphatidate phosphatase catalyzes the conversion of phosphatidic acid into diacylglycerol. Last, the enzyme diacylglycerol O-acyltransferase synthesizes triacylglycerol from diacylglycerol and a fatty acyl-CoA.

## Steps
1. NADH + Dihydroxyacetone phosphate + Hydrogen Ion => NAD + Glycerol 3-phosphate; catalyst: Glycerol-3-phosphate dehydrogenase [NAD(+)], cytoplasmic (GPD1)
2. Linoleoyl-CoA + Glycerol 3-phosphate => Coenzyme A + LPA(18:2(9Z,12Z)/0:0); catalyst: Glycerol-3-phosphate acyltransferase 1, mitochondrial (GPAM)
3. Eicosapentaenoyl-CoA + LPA(18:2(9Z,12Z)/0:0) => Coenzyme A + PA(18:2(9Z,12Z)/20:5(5Z,8Z,11Z,14Z,17Z)); catalyst: 1-acyl-sn-glycerol-3-phosphate acyltransferase alpha (AGPAT1)
4. Water + PA(18:2(9Z,12Z)/20:5(5Z,8Z,11Z,14Z,17Z)) => DG(18:2(9Z,12Z)/20:5(5Z,8Z,11Z,14Z,17Z)/0:0) + Phosphate; catalyst: Phosphatidate phosphatase LPIN1 (LPIN1)
5. DG(18:2(9Z,12Z)/20:5(5Z,8Z,11Z,14Z,17Z)/0:0) + Adrenoyl-CoA => Coenzyme A + TG(18:2(9Z,12Z)/20:5(5Z,8Z,11Z,14Z,17Z)/22:4(7Z,10Z,13Z,16Z)); catalyst: Diacylglycerol O-acyltransferase 1 (DGAT1)

## Linked pathways
Glycolysis via Dihydroxyacetone phosphate

## Proteins
Glycerol-3-phosphate acyltransferase 1, mitochondrial (GPAM, Q9HCL2); Glycerol-3-phosphate dehydrogenase [NAD(+)], cytoplasmic (GPD1, P21695); 1-acyl-sn-glycerol-3-phosphate acyltransferase alpha (AGPAT1, Q99943); Diacylglycerol O-acyltransferase 1 (DGAT1, O75907); Phosphatidate phosphatase LPIN1 (LPIN1, Q14693)

## Metabolites
Adrenoyl-CoA; Coenzyme A; DG(18:2(9Z,12Z)/20:5(5Z,8Z,11Z,14Z,17Z)/0:0); Dihydroxyacetone phosphate; Eicosapentaenoyl-CoA; Glycerol 3-phosphate; Hydrogen Ion; LPA(18:2(9Z,12Z)/0:0); Linoleoyl-CoA; NAD; NADH; PA(18:2(9Z,12Z)/20:5(5Z,8Z,11Z,14Z,17Z)); Phosphate; TG(18:2(9Z,12Z)/20:5(5Z,8Z,11Z,14Z,17Z)/22:4(7Z,10Z,13Z,16Z)); Water

## References
PMID 18238778, PMID 21873652, PMID 16214399, PMID 8944226, PMID 24549054, PMID 7772607, PMID 14702039, PMID 17974005